ACHN_Zielinski_2017_core (PhysiCelldFBA/dfba_sbml_models), a genome-scale metabolic model of Homo sapiens: subsystems with one or two reactions
The model file names no subsystems; reactions are grouped by the subsystem or pathway that their identifiers have in BiGG, VMH, KEGG or MetaCyc, so a group may be only a fragment of its pathway.

- ATP + H2O => ADP + H+ + Phosphate in the cytosol. atp demand, no gene assigned.
Subsystem: Exchange/demand reaction

- Acetoacetate + ATP + CoA => Acetoacetyl-CoA + AMP + Diphosphate in the cytosol. Acetoacetyl-CoA:acetate CoA-transferase (EC 6.2.1.16), encoded by AACS.
Subsystem: Propanoate metabolism

- Acetyl-CoA + ATP + Bicarbonate => ADP + H+ + Malonyl-CoA + Phosphate in the cytosol. acetyl-CoA carboxylase (EC 6.4.1.2), encoded by ACACA or ACACA or ACACA or ACACA or ACACA or (ACACA and ACACB) or (ACACA and ACACB) or (ACACA and ACACB) or (ACACA and ACACB) or (ACACA and ACACB).
Subsystem: Membrane Lipid Metabolism

- 5-amino-1-(5-phospho-D-ribosyl)imidazole + CO2 <=> 5-amino-1-(5-phospho-D-ribosyl)imidazole-4-carboxylate + H+ in the cytosol. phosphoribosylaminoimidazole carboxylase (EC 4.1.1.21), encoded by PAICS.
Subsystem: IMP Biosynthesis

- O-Acetylcarnitine + CoA <=> Acetyl-CoA + L-Carnitine in the mitochondrion. carnitine O-aceyltransferase, mitochondrial (EC 2.3.1.7), encoded by CRAT.
Subsystem: Fatty Acid Metabolism

- 7,8-Dihydrofolate + H+ + NADH <=> NAD+ + 5,6,7,8-Tetrahydrofolate in the cytosol. dihydrofolate reductase (EC 1.5.1.3), encoded by DHFR.
Subsystem: Cofactor and Prosthetic Group Biosynthesis

- (S)-Dihydroorotate [cytosol] + Ubiquinone-10 [mitochondrion] => Orotate [cytosol] + Ubiquinol-10 [mitochondrion]. dihydoorotic acid dehydrogenase (quinone10), encoded by DHODH.
Subsystem: Pyrimidine Biosynthesis

- Tetrahydrobiopterin-4a-carbinolamine => 6,7-Dihydrobiopterin + H2O in the cytosol. Tetrahydrobiopterin-4a-carbinolamine dehydratase, encoded by PCBD1 or PCBD1.
- 6,7-Dihydrobiopterin + H+ + NADH => NAD+ + Tetrahydrobiopterin in the cytosol. 6,7-dihydropteridine reductase (EC 1.5.1.34), encoded by QDPR.
Subsystem: Tetrahydrobiopterin

- Electron transfer flavoprotein oxidized + FADH2 => Electron transfer flavoprotein reduced + FAD in the mitochondrion. electron transfer flavoprotein, encoded by (ETFA and ETFB) or (ETFA and ETFB).
- Electron transfer flavoprotein reduced + Ubiquinone-10 => Electron transfer flavoprotein oxidized + Ubiquinol-10 in the mitochondrion. Electron transfer flavoprotein-ubiquinone oxidoreductase, encoded by ETFDH.
Subsystem: Fatty acid oxidation

- ATP + CoA + Hexadecanoate (n-C16:0) => AMP + Palmitoyl-CoA (n-C16:0CoA) + Diphosphate in the cytosol. C160 fatty acid activation, encoded by ACSL5 or ACSL1 or 22305 or 22305 or ACSL3 or ACSL3.
Subsystem: Fatty acid synthesis

- ATP + CoA + Hexadecenoate (n-C16:1) <=> AMP + Hexadecenoyl-CoA (n-C16:1CoA) + Diphosphate in the cytosol. fatty-acid--CoA ligase (hexadecenoate), encoded by ACSL1.
Subsystem: Fatty acid activation

- Formate + NAD+ => CO2 + NADH in the cytosol. formate dehydrogenase (EC 1.2.1.2), encoded by ALDH1L1.
Subsystem: Methane metabolism

- L-Glutamate 5-semialdehyde <=> 1-Pyrroline-5-carboxylate + H+ + H2O in the mitochondrion. L-glutamate 5-semialdehyde dehydratase, reversible, mitochondrial, no gene assigned.
Subsystem: Proline Metabolism

- D-Glucose 1-phosphate + H+ + UTP => Diphosphate + UDPglucose in the cytosol. UTP-glucose-1-phosphate uridylyltransferase, encoded by UGP2 or UGP2 or UGP2.
Subsystem: Galactose metabolism

- CO2 + H2O <=> H+ + Bicarbonate in the cytosol. Carboxylic acid dissociation, encoded by CA3 or CA12 or CA13 or CA4 or CA7 or CA14 or CA7 or CA12 or CA1 or CA9 or CA2.
Subsystem: Nitrogen metabolism

- L-Malate + NADP+ => CO2 + NADPH + Pyruvate in the cytosol. malic enzyme (NADP) (EC 1.1.1.40), encoded by ME1.
- H2O + Diphosphate => H+ + 2 Phosphate in the cytosol. inorganic diphosphatase (EC 3.6.1.1), encoded by PPA1.
Subsystem: Anaplerotic Reactions

- L-Malate + NADP+ => CO2 + NADPH + Pyruvate in the mitochondrion. malic enzyme (NADP), mitochondrial (EC 1.1.1.40), encoded by ME2 or ME3.
- ATP + Bicarbonate + Pyruvate => ADP + H+ + Oxaloacetate + Phosphate in the mitochondrion. pyruvate carboxylase (EC 6.4.1.1), encoded by PC or PC.
Subsystem: Pyruvate metabolism

- H2O + 1D-myo-Inositol 1-phosphate => myo-Inositol + Phosphate in the cytosol. myo-inositol 1-phosphatase (EC 3.1.3.25), encoded by IMPA1 or IMPA2.
Subsystem: Cell Envelope Biosynthesis

- D-Glucose 6-phosphate => 1D-myo-Inositol 1-phosphate in the cytosol. myo-Inositol-1-phosphate synthase (EC 5.5.1.4), encoded by ISYNA1.
Subsystem: Inositol phosphate metabolism

- dUDP + H2O => dUMP + H+ + Phosphate in the cytosol. nucleoside-diphosphatase (dUDP) (EC 3.6.1.23), encoded by DTYMK.
- ATP + GDP <=> ADP + GTP in the mitochondrion. nucleoside-diphosphate kinase (ATP:GDP), mitochondrial (EC 2.7.4.6), encoded by NME4.
Subsystem: Nucleotides

- D-Glucose 1-phosphate <=> D-Glucose 6-phosphate in the cytosol. phosphoglucomutase (EC 5.4.2.2, 5.4.2.5, 5.4.2.8), encoded by PGM1 or PGM2.
Subsystem: Alternate Carbon Metabolism

- O2 + L-Phenylalanine + Tetrahydrobiopterin => Tetrahydrobiopterin-4a-carbinolamine + L-Tyrosine in the cytosol. L-Phenylalanine,tetrahydrobiopterin:oxygen oxidoreductase (4-hydroxylating), encoded by PAH.
Subsystem: Tyr, Phe, Trp Biosynthesis

- Phosphate [cytosol] <=> Phosphate [peroxisome]. Phosphate transporter, peroxisome, no gene assigned.
Subsystem: Transport, Glycosomal

- 5-amino-1-(5-phospho-D-ribosyl)imidazole-4-carboxylate + L-Aspartate + ATP <=> (S)-2-[5-Amino-1-(5-phospho-D-ribosyl)imidazole-4-carboxamido]succinate + ADP + H+ + Phosphate in the cytosol. phosphoribosylaminoimidazolesuccinocarboxamide synthase, encoded by PAICS.
Subsystem: Purine synthesis

- ATP + alpha-D-Ribose 5-phosphate <=> AMP + H+ + 5-Phospho-alpha-D-ribose 1-diphosphate in the cytosol. phosphoribosylpyrophosphate synthetase (EC 2.7.6.1), encoded by PRPS1 or PRPS2 or PRPS1L1 or PRPS1L1.
Subsystem: Histidine metabolism

- 2-Oxoglutarate + L-Tyrosine <=> 3-(4-Hydroxyphenyl)pyruvate + L-Glutamate in the cytosol. tyrosine transaminase (EC 2.6.1.1, 2.6.1.5, 2.6.1.57), encoded by GOT1.
Subsystem: Tyrosine, Tryptophan, and Phenylalanine Metabolism

- FADH2 [cytosol] <=> FADH2 [mitochondrion]. FADH2 transport, mitochondria, no gene assigned.
- FAD [cytosol] <=> FAD [mitochondrion]. FAD transport by free diffusion, mitochondria, no gene assigned.
Subsystem: Transport, mitochondria

- ATP + H2O => ADP + H+ + Phosphate in the cytosol. ATP maintenance requirement (EC 3.6.1.15, 3.6.1.3, 3.6.1.5), no gene assigned.
Subsystem: Biomass and maintenance functions